Cysteine and methionine metabolism in Arcobacter butzleri ED-1
Subsystem of Path2Models BMID000000141437, a genome-scale metabolic model of Arcobacter butzleri ED-1. It holds 26 reactions and 17 genes.
The model assigns no subsystems; reactions are grouped by the KEGG pathway of their KEGG reaction, so a group may be only a fragment of its pathway. Arrows are two-way because the pipeline did not curate directions.

- ATP + L-aspartate(1-) ⇌ 4-phosphonato-L-aspartic acid(2-) + ADP in the intracellular. ATP:L-aspartate 4-phosphotransferase (EC 2.7.2.4), encoded by ABED_1128.
- H(+) + 4-phosphonato-L-aspartic acid(2-) + NADPH ⇌ L-aspartate 4-semialdehyde + NADP(+) + phosphate in the intracellular. L-Aspartate-4-semialdehyde:NADP+ oxidoreductase (phosphorylating) (EC 1.2.1.11), encoded by ABED_1618.
- H(+) + NADH(2-) + L-aspartate 4-semialdehyde ⇌ L-homoserine zwitterion + NAD(+) in the intracellular. L-Homoserine:NAD+ oxidoreductase (EC 1.1.1.3), encoded by ABED_0149.
- H(+) + L-aspartate 4-semialdehyde + NADPH ⇌ L-homoserine zwitterion + NADP(+) in the intracellular. L-homoserine:NADP+ oxidoreductase (EC 1.1.1.3), encoded by ABED_0149.
- CoA + O-acetyl-L-homoserine zwitterion ⇌ acetyl-CoA(4-) + L-homoserine zwitterion in the intracellular. Acetyl-CoA:L-homoserine O-acetyltransferase (EC 2.3.1.31), encoded by ABED_1284.
- CoA + O-acetyl-L-serine zwitterion ⇌ acetyl-CoA(4-) + L-serine in the intracellular. acetyl-CoA:L-serine O-acetyltransferase (EC 2.3.1.30), encoded by ABED_0909.
- adenine + 5-S-methyl-5-thio-alpha-D-ribofuranose ⇌ 5'-S-methyl-5'-thioadenosine + H2O in the intracellular. Methylthioadenosine methylthioribohydrolase (EC 3.2.2.16, 3.2.2.9), encoded by ABED_1470.
- H(+) + spermidine(3+) + 5'-S-methyl-5'-thioadenosine ⇌ putrescine + S-adenosylmethioninaminium in the intracellular. S-adenosylmethioninamine:putrescine 3-aminopropyltransferase (EC 2.5.1.16), encoded by ABED_0134.
- H(+) + 5'-S-methyl-5'-thioadenosine + spermine(4+) ⇌ spermidine(3+) + S-adenosylmethioninaminium in the intracellular. S-adenosylmethioninamine:spermidine 3-aminopropyltransferase (EC 2.5.1.16, 2.5.1.22), encoded by ABED_0134.
- H2O + L-cystathionine dizwitterion ⇌ homocysteine zwitterion + NH4(+) + pyruvate in the intracellular. L-cystathionine L-homocysteine-lyase (deaminating; pyruvate-forming) (EC 4.4.1.8), encoded by ABED_0299 or ABED_1564.
- L-methionine zwitterion + (6S)-5,6,7,8-tetrahydrofolate ⇌ homocysteine zwitterion + 5-methyltetrahydrofolate(2-) in the intracellular. 5-Methyltetrahydrofolate:L-homocysteine S-methyltransferase (EC 2.1.1.13, 2.1.1.14), encoded by ABED_0109 or ABED_1835.
- homocysteine zwitterion + 5-methyltetrahydropteroyltri-L-glutamate(4-) ⇌ tetrahydropteroyltri-L-glutamate(4-) + L-methionine zwitterion in the intracellular. 5-Methyltetrahydropteroyltri-L-glutamate:L-homocysteine S-methyltransferase (EC 2.1.1.14), encoded by ABED_1835 or ABED_0109.
- H2O + ATP + L-methionine zwitterion ⇌ diphosphate(3-) + S-adenosyl-L-methionine + phosphate in the intracellular. ATP:L-methionine S-adenosyltransferase (EC 2.5.1.6), encoded by ABED_0420.
- H(+) + S-adenosyl-L-homocysteine + L-methionine zwitterion ⇌ homocysteine zwitterion + S-adenosyl-L-methionine in the intracellular. S-Adenosyl-L-methionine:L-homocysteine S-methyltransferase (EC 2.1.1.-, 2.1.1.10), encoded by ABED_0109 or ABED_1835.
- homocysteine zwitterion + (S)-4,5-dihydroxypentane-2,3-dione ⇌ S-(5-deoxy-D-ribos-5-yl)-L-homocysteine zwitterion in the intracellular. S-(5-deoxy-D-ribos-5-yl)-L-homocysteine homocysteine-lyase [(4S)-4,5-dihydroxypentan-2,3-dione-forming] (EC 4.4.1.21), encoded by ABED_0103.
- adenine + S-(5-deoxy-D-ribos-5-yl)-L-homocysteine zwitterion ⇌ S-adenosyl-L-homocysteine + H2O in the intracellular. S-Adenosyl-L-homocysteine homocysteinylribohydrolase (EC 3.2.2.9), encoded by ABED_1470.
- O-acetyl-L-homoserine zwitterion + hydrogen sulfide ⇌ homocysteine zwitterion + acetate in the intracellular. O-acetyl-L-homoserine:hydrogen sulfide S-(3-amino-3-carboxypropyl)transferase (EC 2.5.1.49, 4.2.99.10, 4.2.99.8), encoded by ABED_1964.
- acetate + L-cysteine zwitterion ⇌ O-acetyl-L-serine zwitterion + hydrogen sulfide in the intracellular. O3-acetyl-L-serine:hydrogen-sulfide 2-amino-2-carboxyethyltransferase (EC 2.5.1.47, 2.5.1.49, 2.5.1.65, 4.2.99.8), encoded by ABED_1966 or ABED_2111.
- H2O + L-cysteine zwitterion ⇌ H(+) + NH4(+) + pyruvate + hydrogen sulfide in the intracellular. L-Cysteine hydrogen-sulfide-lyase (deaminating; pyruvate-forming) (EC 4.1.99.1, 4.4.1.1, 4.4.1.8), encoded by ABED_0299 or ABED_1564.
- H2O + L-cystine zwitterion ⇌ NH4(+) + pyruvate + 3-disulfanyl-L-alanine zwitterion in the intracellular. L-Cystine L-Cysteine-lyase (deaminating) (EC 4.4.1.1, 4.4.1.8), encoded by ABED_0299 or ABED_1564.
- H(+) + thioredoxin + trioxidosulfanidosulfate(1-) + O-acetyl-L-homoserine zwitterion ⇌ homocysteine zwitterion + thioredoxin disulfide + acetate + HSO(3)(-) in the intracellular. O-acetyl-L-homoserine acetate-lyase (L-homocysteine forming) (EC 2.5.1.49), encoded by ABED_1964.
- homocysteine zwitterion + betaine ⇌ N,N-dimethylglycine zwitterion + L-methionine zwitterion in the intracellular. Trimethylaminoacetate:L-homosysteine S-methyltransferase (EC 2.1.1.5), encoded by ABED_0109 or ABED_1835.
- 2-oxoglutarate + L-cysteate(1-) ⇌ 3-sulfonatopyruvate(2-) + L-glutamate in the intracellular. L-cysteate:2-oxoglutarate aminotransferase (EC 2.6.1.1), encoded by ABED_0873.
- 2-oxoglutarate + 3-sulfino-L-alanine ⇌ 3-sulfinyl-pyruvate + L-glutamate in the intracellular. 3-sulfino-L-alanine:2-oxoglutarate aminotransferase (EC 2.6.1.-, 2.6.1.1), encoded by ABED_0873.
- 2-oxoglutarate + L-cysteine zwitterion ⇌ 3-mercaptopyruvate + L-glutamate in the intracellular. L-Cysteine:2-oxoglutarate aminotransferase (EC 2.6.1.1, 2.6.1.3), encoded by ABED_0873.
- 2-oxoglutarate + L-cysteine zwitterion ⇌ 3-mercaptopyruvate + glutamate(1-) in the intracellular. L-cysteine:2-oxoglutarate aminotransferase (EC 2.6.1.1), encoded by ABED_0873.

Genes: ABED_1128, ABED_1618, ABED_0149, ABED_1470, ABED_0134, ABED_0109, ABED_1835, ABED_0299, ABED_1564, ABED_0420, ABED_0103, ABED_1966, ABED_2111, ABED_0909, ABED_0873, ABED_1284, ABED_1964